One subsystem of filtered-Reactions.tbl (DriesClose/Validation-PaRMMoSaHN), a genome-scale metabolic model of an organism or community that the file does not name: 3 reactions and 3 genes.

reaction | equation | compartment | EC | gene rule | PMID
malonyl-CoA carboxy-lyase (acetyl-CoA-forming) | H+ + Malonyl-CoA => CO2 + Acetyl-CoA | cytosol | 4.1.1.9 | BPNJPA_01105 | -
Methylmalonyl-CoA carboxy-lyase | Methylmalonyl-CoA => CO2 + Propionyl-CoA | cytosol | 4.1.1.9 | BPNJPA_01105 | -
methylmalonyl-CoA carboxy-lyase | H+ + L-methylmalonyl-CoA => CO2 + Propionyl-CoA | cytosol | 7.2.4.3, 4.1.1.41 | (BPNJPA_01105 or BPNJPA_07110) and BPNJPA_07125 | -

Subsystem: curacin A biosynthesis